# Monobactam biosynthesis - Sphingomonas sp. AAP5
KEGG pathway saap00261
Organism: Sphingomonas sp. AAP5 (Prokaryotes > Bacteria > Alphaproteobacteria > Sphingomonas)
Genes are placed on KEGG's reference pathway by orthology. The organism may not use every step.
Class: Metabolism > Biosynthesis of other secondary metabolites

[Reactions]
- L-Aspartate => 4-Phospho-L-aspartate. ATP + L-Aspartate <=> ADP + 4-Phospho-L-aspartate (R00480, EC 2.7.2.4). Catalysed by aspartate kinase: E2E30_16945.
- Sulfate => Adenylyl sulfate. ATP + Sulfate <=> Diphosphate + Adenylyl sulfate (R00529, EC 2.7.7.4). Catalysed by bifunctional enzyme CysN/CysC: cysN (E2E30_08840); sulfate adenylyltransferase subunit 2: cysD (E2E30_08835).
- Pyruvate + L-Aspartate 4-semialdehyde => (2S,4S)-4-Hydroxy-2,3,4,5-tetrahydrodipicolinate. L-Aspartate 4-semialdehyde + Pyruvate <=> (2S,4S)-4-Hydroxy-2,3,4,5-tetrahydrodipicolinate + H2O (R10147, EC 4.3.3.7). Catalysed by 4-hydroxy-tetrahydrodipicolinate synthase: E2E30_07100.
- (2S,4S)-4-Hydroxy-2,3,4,5-tetrahydrodipicolinate => 2,3,4,5-Tetrahydrodipicolinate. 2,3,4,5-Tetrahydrodipicolinate + NAD+ + H2O <=> (2S,4S)-4-Hydroxy-2,3,4,5-tetrahydrodipicolinate + NADH + H+ (R04198, EC 1.17.1.8). Catalysed by 4-hydroxy-tetrahydrodipicolinate reductase: E2E30_12690.
- (2S,4S)-4-Hydroxy-2,3,4,5-tetrahydrodipicolinate => 2,3,4,5-Tetrahydrodipicolinate. 2,3,4,5-Tetrahydrodipicolinate + NADP+ + H2O <=> (2S,4S)-4-Hydroxy-2,3,4,5-tetrahydrodipicolinate + NADPH + H+ (R04199, EC 1.17.1.8). Catalysed by 4-hydroxy-tetrahydrodipicolinate reductase: E2E30_12690.

[Other genes on the map]
- E2E30_04045: aspartate-semialdehyde dehydrogenase [K00133; EC 1.2.1.11]
